Biosynthesis of ansamycins in Bacillus amyloliquefaciens subsp. plantarum YAU B9601-Y2
Subsystem of Path2Models BMID000000142655, a genome-scale metabolic model of Bacillus amyloliquefaciens subsp. plantarum YAU B9601-Y2. It holds 1 reaction and 1 gene.
The model assigns no subsystems; reactions are grouped by the KEGG pathway of their KEGG reaction, so a group may be only a fragment of its pathway. Arrows are two-way because the pipeline did not curate directions.

1. sedoheptulose-7-phosphate:D-glyceraldehyde-3-phosphate glycolaldehydetransferase, EC 2.2.1.-, 2.2.1.1
   sedoheptulose 7-phosphate(2-) + 1-deoxy-1-imino-D-erythrose 4-phosphate <-> 3-amino-3-deoxy-D-fructose 6-phosphate + D-ribose 5-phosphate  (intracellular)
   Genes: BANAU_1895